Stickland Reaction in an organism or community that the file does not name
Subsystem of SRR9206015.asm1 (Gibbons-Lab/2021_microbiome_course_data), a genome-scale metabolic model of an organism or community that the file does not name. It holds 3 reactions and 3 genes.
The model file names no subsystems; reactions are grouped by the subsystem or pathway that their identifiers have in BiGG, VMH, KEGG or MetaCyc, so a group may be only a fragment of its pathway.

reaction | equation | compartment | EC | gene rule | PMID
ILETA2: Branched-chain-amino-acid transaminase | (S)-3-Methyl-2-oxopentanoate + L-Glutamate <=> 2-Oxoglutarate + L-Isoleucine | cytosol | - | k141_1589_24 | -
ALATA_D: D-alanine transaminase | 2-Oxoglutarate + D-Alanine <=> D-Glutamate + Pyruvate | cytosol | 2.6.1.21 | k141_2885_59 | -
VOR2bE | 3-Methyl-2-oxobutanoate + Coenzyme A + Oxidized ferredoxin => CO2 + Reduced ferredoxin + H+ + Isobutyryl-CoA | cytosol | - | k141_382_36 | -